2025-01-21-mbm-glucose-gf (C-CoMP-STC/GEM-mit1002): Phenylalanine metabolism
Organism: an organism or community that the file does not name
7 reactions and 10 genes.
The model file names no subsystems; reactions are grouped by the subsystem or pathway that their identifiers have in BiGG, VMH, KEGG or MetaCyc, so a group may be only a fragment of its pathway.

1. 2-phenylacetamide amidohydrolase (rxn01843_c0), EC 3.5.1.4
   H2O + H+ + 2-Phenylacetamide ⇌ NH3 + PACT  (cytosol)
   Genes: 3639_gene

2. acetaldehyde:NAD+ oxidoreductase (CoA-acetylating) (rxn00171_c0), EC 1.2.1.10
   NAD + CoA + Acetaldehyde ⇌ NADH + Acetyl-CoA + H+  (cytosol)
   Genes: 616_gene and 1394_gene

3. L-Phenylalanine,tetrahydrobiopterin:oxygen oxidoreductase (4-hydroxylating) (rxn01315_c0), EC 1.14.16.1
   O2 + L-Phenylalanine + Tetrahydrobiopterin → H2O + L-Tyrosine + Dihydrobiopterin  (cytosol)
   Genes: 1115_gene

4. (S)-3-hydroxyacyl-CoA:NAD+ oxidoreductase (rxn04750_c0), EC 1.1.1.35, 1.1.1.157
   NAD + 4 H+ + (3S)-3-Hydroxyadipyl-CoA ⇌ NADH + 3-Oxoadipyl-CoA  (cytosol)
   Genes: 1681_gene and 1248_gene

5. 4-hydroxy-2-oxopentanoate pyruvate-lyase (acetaldehyde-forming) (rxn00540_c0), EC 4.1.3.39
   Pyruvate + Acetaldehyde ⇌ 4-Hydroxy-2-oxovalerate  (cytosol)
   Genes: 2018_gene

6. 2-oxopent-4-enoate hydratase (rxn01893_c0), EC 4.2.1.80
   H2O + Oxopent-4-enoate → 4-Hydroxy-2-oxovalerate  (cytosol)
   Genes: 3231_gene

7. L-Phenylalanine:2-oxoglutarate aminotransferase (rxn00493_c0), EC 2.6.1.5, 2.6.1.57, 2.6.1.9, 2.6.1.58, 2.6.1.1
   2-Oxoglutarate + L-Phenylalanine ⇌ L-Glutamate + Phenylpyruvate  (cytosol)
   Genes: 2183_gene or 2548_gene